# Lysine degradation - Pseudomonas aeruginosa LES431
KEGG pathway pael00310
Organism: Pseudomonas aeruginosa LES431 (Prokaryotes > Bacteria > other Gammaproteobacteria > Pseudomonas)
Genes are placed on KEGG's reference pathway by orthology. The organism may not use every step.
Class: Metabolism > Amino acid metabolism

[Lysine degradation, bacteria, L-lysine => glutarate => succinate/acetyl-CoA (module M00957, partly present)]
Step 1: L-Lysine => 5-Aminopentanamide. Reaction R00449. No gene is listed for this step.
Step 2: 5-Aminopentanamide => 5-Aminopentanoate. Reaction R02273. No gene is listed for this step.
Step 3: 5-Aminopentanoate <=> 5-Oxopentanoate. 5-Aminopentanoate + 2-Oxoglutarate <=> 5-Oxopentanoate + L-Glutamate (R02274, EC 2.6.1.48). Catalysed by 5-aminovalerate/4-aminobutyrate aminotransferase: T223_01320.
Step 4: 5-Oxopentanoate <=> Glutarate. 5-Oxopentanoate + NAD+ + H2O <=> Glutarate + NADH + H+ (R02401, EC 1.2.1.20). Catalysed by succinate-semialdehyde dehydrogenase / glutarate-semialdehyde dehydrogenase: gabD (T223_01315).
Step 5: Glutarate + 2-Oxoglutarate => (S)-2-Hydroxyglutarate + Succinate. Reaction R12216. No gene is listed for this step.
Step 6: (S)-2-Hydroxyglutarate => 2-Oxoglutarate. Reaction R12217. No gene is listed for this step.
Step 7: From the product of step 4: Glutarate => Glutaryl-CoA. Glutarate + Succinyl-CoA <=> Glutaryl-CoA + Succinate (R13035, EC 2.8.3.-). Catalysed by glutaryl-CoA transferase: T223_02245.
Step 8: Glutaryl-CoA => Crotonoyl-CoA. Glutaryl-CoA + Electron-transferring flavoprotein <=> Crotonoyl-CoA + Reduced electron-transferring flavoprotein + CO2 (R02488, EC 1.3.8.6). Catalysed by glutaryl-CoA dehydrogenase: T223_02250.
Step 9: Crotonoyl-CoA => (S)-3-Hydroxybutanoyl-CoA. (S)-3-Hydroxybutanoyl-CoA <=> Crotonoyl-CoA + H2O (R03026, EC 4.2.1.17). Catalysed by enoyl-CoA hydratase: T223_07170, T223_18930; 3-hydroxyacyl-CoA dehydrogenase / enoyl-CoA hydratase / 3-hydroxybutyryl-CoA epimerase: T223_18370; 3-hydroxyacyl-CoA dehydrogenase / enoyl-CoA hydratase / 3-hydroxybutyryl-CoA epimerase / enoyl-CoA isomerase: fadB (T223_10335).
Step 10: (S)-3-Hydroxybutanoyl-CoA <=> Acetoacetyl-CoA. (S)-3-Hydroxybutanoyl-CoA + NAD+ <=> Acetoacetyl-CoA + NADH + H+ (R01975, EC 1.1.1.35). Catalysed by 3-hydroxyacyl-CoA dehydrogenase / enoyl-CoA hydratase / 3-hydroxybutyryl-CoA epimerase: T223_18370; 3-hydroxyacyl-CoA dehydrogenase / enoyl-CoA hydratase / 3-hydroxybutyryl-CoA epimerase / enoyl-CoA isomerase: fadB.
Step 11: Acetoacetyl-CoA => Acetyl-CoA. 2 Acetyl-CoA <=> CoA + Acetoacetyl-CoA (R00238, EC 2.3.1.9). Catalysed by acetyl-CoA C-acetyltransferase: T223_05155, T223_14070, T223_16965, T223_18375, T223_26465.

[Further reactions]
  Delta1-Piperideine-2-carboxylate => L-Pipecolate. L-Pipecolate + NADP+ <=> Delta1-Piperideine-2-carboxylate + NADPH + H+ (R02203, EC 1.5.1.21). Catalysed by delta1-piperideine-2-carboxylate reductase: T223_20745.
  L-Pipecolate => (S)-2,3,4,5-Tetrahydropyridine-2-carboxylate. (S)-2,3,4,5-Tetrahydropyridine-2-carboxylate <=> L-Pipecolate (R08414). Catalysed by L-pipecolate oxidase: T223_21935.
  L-2-Aminoadipate 6-semialdehyde <=> L-2-Aminoadipate (R13037). Catalysed by L-aminoadipate-semialdehyde dehydrogenase: T223_21940.
  [Dihydrolipoyllysine-residue succinyltransferase] S-glutaryldihydrolipoyllysine => Glutaryl-CoA. Glutaryl-CoA + Enzyme N6-(dihydrolipoyl)lysine <=> CoA + [Dihydrolipoyllysine-residue succinyltransferase] S-glutaryldihydrolipoyllysine (R02571, EC 2.3.1.61). Catalysed by 2-oxoglutarate dehydrogenase E2 component (dihydrolipoamide succinyltransferase): T223_19140.
  Enzyme N6-(dihydrolipoyl)lysine => Enzyme N6-(lipoyl)lysine. Enzyme N6-(dihydrolipoyl)lysine + NAD+ <=> Enzyme N6-(lipoyl)lysine + NADH + H+ (R07618, EC 1.8.1.4). Catalysed by dihydrolipoyl dehydrogenase: T223_13385, T223_15600, T223_19135, T223_26700.
  5-Aminopentanal => 5-Aminopentanoate. 5-Aminopentanal + NAD+ + H2O <=> 5-Aminopentanoate + NADH + H+ (R12215, EC 1.2.1.19). Catalysed by aminobutyraldehyde dehydrogenase: T223_15800.
  4-Trimethylammoniobutanal => 4-Trimethylammoniobutanoate. 4-Trimethylammoniobutanal + NAD+ + H2O <=> 4-Trimethylammoniobutanoate + NADH + H+ (R03283, EC 1.2.1.3). Catalysed by aldehyde dehydrogenase (NAD+): T223_27055.

[Compounds on the reference map, across all species]
Acetyl-CoA; 2-Oxoglutarate; Glycine; Succinate; L-Lysine; Thiamin diphosphate; Butanoyl-CoA; Acetoacetate; 2-Oxoadipate; Acetoacetyl-CoA; L-Pipecolate; 5-Aminopentanoate; N6-(L-1,3-Dicarboxypropyl)-L-lysine; (S)-2,3,4,5-Tetrahydropyridine-2-carboxylate; Carnitine; Glutarate; Glutaryl-CoA; D-Lysine; Crotonoyl-CoA; L-2-Aminoadipate; 5-Aminopentanamide; (R)-2-Hydroxyglutarate; (3S)-3,6-Diaminohexanoate; (S)-3-Hydroxybutanoyl-CoA; 4-Trimethylammoniobutanal; 4-Trimethylammoniobutanoate; (3S,5S)-3,5-Diaminohexanoate; Procollagen 5-hydroxy-L-lysine; (3S)-3-Hydroxy-N6,N6,N6-trimethyl-L-lysine; Cadaverine; Protein lysine; N6-Acetyl-L-lysine; 5-Acetamidopentanoate; (S)-2-Hydroxyglutarate; 6-Amino-2-oxohexanoate; 5-Oxopentanoate; 5-Phosphooxy-L-lysine; (S)-5-Amino-3-oxohexanoic acid; N6,N6,N6-Trimethyl-L-lysine; D-Lysopine; L-2-Aminoadipate 6-semialdehyde; Delta1-Piperideine-2-carboxylate; 5-(D-Galactosyloxy)-L-lysine-procollagen; (2R,5S)-2,5-Diaminohexanoate; L-3-Aminobutyryl-CoA; Protein N6-methyl-L-lysine; Protein N6,N6-dimethyl-L-lysine; Protein N6,N6,N6-trimethyl-L-lysine; 6-Acetamido-2-oxohexanoate; 2-Amino-5-oxohexanoate; [Dihydrolipoyllysine-residue succinyltransferase] S-glutaryldihydrolipoyllysine; 5-Aminopentanal; Enzyme N6-(lipoyl)lysine; Enzyme N6-(dihydrolipoyl)lysine; L-Hydroxylysine; 4-Carboxy-1-hydroxybutyryl-ThPP

[Related pathways]
  Citrate cycle (TCA cycle); Lysine biosynthesis; Biotin metabolism
